Metabolic pathways - Thauera aminoaromatica (part 9 of 9)
KEGG pathway tmz01100
Organism: Thauera aminoaromatica (Prokaryotes > Bacteria > Betaproteobacteria > Thauera)
Genes are placed on KEGG's reference pathway by orthology. The organism may not use every step.

## Further reactions
* Glutathione <=> R-S-Glutathione. RX + Glutathione <=> Halide + R-S-Glutathione (R03522, EC 2.5.1.18). Catalysed by glutathione S-transferase: Tmz1t_0539, Tmz1t_0700, Tmz1t_1350, Tmz1t_1904, Tmz1t_3883; prostaglandin-H2 D-isomerase / glutathione transferase: Tmz1t_0116.
* R-S-Glutathione <=> R-S-Cysteinylglycine. R-S-Glutathione + H2O <=> R-S-Cysteinylglycine + L-Glutamate (R03916, EC 2.3.2.2). Catalysed by gamma-glutamyltranspeptidase / glutathione hydrolase: Tmz1t_3609.
* R-S-Cysteinylglycine <=> S-Substituted L-cysteine. R-S-Cysteinylglycine + H2O <=> S-Substituted L-cysteine + Glycine (R04951, EC 3.4.11.1, 3.4.11.2). Catalysed by leucyl aminopeptidase: Tmz1t_2787; aminopeptidase N: Tmz1t_2769.
* Glutathione disulfide <=> Glutathione. 2 Glutathione + NADP+ <=> Glutathione disulfide + NADPH + H+ (R00115, EC 1.8.1.7). Catalysed by glutathione reductase (NADPH): Tmz1t_2516.
* Glutathione disulfide <=> Glutathione. Hydrogen peroxide + 2 Glutathione <=> Glutathione disulfide + 2 H2O (R00274, EC 1.11.1.9). Catalysed by glutathione peroxidase: Tmz1t_2515, Tmz1t_2683.
* L-Fuculose 1-phosphate <=> Glycerone phosphate. L-Fuculose 1-phosphate <=> Glycerone phosphate + (S)-Lactaldehyde (R02262, EC 4.1.2.17). Catalysed by L-fuculose-phosphate aldolase: Tmz1t_3293.
* Nitroalkane <=> Nitrite. Ethylnitronate + Oxygen + Reduced FMN <=> Acetaldehyde + Nitrite + FMN + H2O (R00025, EC 1.13.12.16). Catalysed by nitronate monooxygenase: Tmz1t_1184.
* Peptide <=> L-Proline. Peptide + H2O <=> L-Proline + Peptide (R00135, EC 3.4.11.5). Catalysed by proline iminopeptidase: Tmz1t_2835.
* L-Asparagine <=> L-Aspartate. L-Asparagine + H2O <=> L-Aspartate + Ammonia (R00485, EC 3.5.1.1). Catalysed by L-asparaginase: Tmz1t_0801.
* L-Asparagine <=> L-Aspartate. ATP + L-Aspartate + L-Glutamine + H2O <=> AMP + Diphosphate + L-Asparagine + L-Glutamate (R00578, EC 6.3.5.4). Catalysed by asparagine synthase (glutamine-hydrolysing): Tmz1t_3247, Tmz1t_3265, Tmz1t_3272.
* ITP <=> IMP. ITP + H2O <=> IMP + Diphosphate (R00720, EC 3.6.1.66). Catalysed by XTP/dITP diphosphohydrolase: Tmz1t_4025.
* ITP <=> IDP. ATP + IDP <=> ADP + ITP (R00722, EC 2.7.4.6). Catalysed by nucleoside-diphosphate kinase: Tmz1t_3394.
* Ethanol <=> Acetaldehyde. Ethanol + NADP+ <=> Acetaldehyde + NADPH + H+ (R00746, EC 1.1.1.2). Catalysed by alcohol dehydrogenase (NADP+): Tmz1t_1857.
* Ethanol <=> Acetaldehyde. Ethanol + NAD+ <=> Acetaldehyde + NADH + H+ (R00754, EC 1.1.1.1). Catalysed by S-(hydroxymethyl)glutathione dehydrogenase / alcohol dehydrogenase: Tmz1t_0608; alcohol dehydrogenase, propanol-preferring: Tmz1t_2296; alcohol / (R,R)-butanediol / aldehyde dehydrogenase: Tmz1t_3465.
* ADP-ribose <=> D-Ribose 5-phosphate. ADP-ribose + H2O <=> AMP + D-Ribose 5-phosphate (R01054, EC 3.6.1.13, 3.6.1.-). Catalysed by ADP-ribose diphosphatase: Tmz1t_1757.
* Butanal <=> Butanoyl-CoA. Butanal + CoA + NAD+ <=> Butanoyl-CoA + NADH + H+ (R01172, EC 1.2.1.10, 1.2.1.87). Catalysed by acetaldehyde/propanal dehydrogenase: Tmz1t_2078, Tmz1t_3106.
* O-Acetyl-L-homoserine <=> L-Homocysteine. O-Acetyl-L-homoserine + Hydrogen sulfide <=> L-Homocysteine + Acetate (R01287, EC 2.5.1.49). Catalysed by O-acetylhomoserine (thiol)-lyase: Tmz1t_1906.
* Acyl-[acyl-carrier protein] <=> trans-2,3-Dehydroacyl-[acyl-carrier protein]. Acyl-[acyl-carrier protein] + NADP+ <=> trans-2,3-Dehydroacyl-[acyl-carrier protein] + NADPH + H+ (R01404, EC 1.3.1.10). Catalysed by enoyl-[acyl-carrier protein] reductase I: Tmz1t_1674, Tmz1t_2643.
* Cob(I)alamin <=> Cobamide coenzyme. ATP + Cob(I)alamin <=> Triphosphate + Cobamide coenzyme (R01492, EC 2.5.1.17). Catalysed by cob(I)alamin adenosyltransferase: Tmz1t_1568; cob(I)alamin adenosyltransferase: Tmz1t_3752.
* Deoxycytidine <=> dCMP. dCMP + H2O <=> Deoxycytidine + Orthophosphate (R01664, EC 3.1.3.5). Catalysed by 5'/3'-nucleotidase: Tmz1t_3017; 5'-nucleotidase / UDP-sugar diphosphatase: Tmz1t_1134.
* Pyridoxal <=> Pyridoxamine. Pyridoxamine + H2O + Oxygen <=> Pyridoxal + Ammonia + Hydrogen peroxide (R01710, EC 1.4.3.5). Catalysed by pyridoxamine 5'-phosphate oxidase: Tmz1t_3586.
* Pyridoxal <=> Pyridoxine. Pyridoxine + Oxygen <=> Pyridoxal + Hydrogen peroxide (R01711, EC 1.4.3.5). Catalysed by pyridoxamine 5'-phosphate oxidase: Tmz1t_3586.
* (R)-S-Lactoylglutathione <=> (R)-Lactate. (R)-S-Lactoylglutathione + H2O <=> Glutathione + (R)-Lactate (R01736, EC 3.1.2.6). Catalysed by hydroxyacylglutathione hydrolase: Tmz1t_0451, Tmz1t_2291.
* O-Acetyl-L-homoserine <=> L-Homoserine. Acetyl-CoA + L-Homoserine <=> CoA + O-Acetyl-L-homoserine (R01776, EC 2.3.1.31). Catalysed by homoserine O-acetyltransferase/O-succinyltransferase: Tmz1t_4066.
* O-Acetyl-L-homoserine <=> L-Homocysteine. O-Acetyl-L-homoserine + Thiosulfate + Thioredoxin + H+ <=> L-Homocysteine + Sulfite + Thioredoxin disulfide + Acetate (R02026). Catalysed by cystathionine gamma-synthase: Tmz1t_1446; O-acetylhomoserine (thiol)-lyase: Tmz1t_1906.
* Arachidonate <=> Phosphatidylcholine. Phosphatidylcholine + H2O <=> 1-Acyl-sn-glycero-3-phosphocholine + Arachidonate (R01317, EC 3.1.1.4). Catalysed by phospholipase A1/A2: Tmz1t_1581.
* Prostaglandin D2 <=> Prostaglandin H2. Prostaglandin H2 <=> Prostaglandin D2 (R02266, EC 5.3.99.2). Catalysed by prostaglandin-H2 D-isomerase / glutathione transferase: Tmz1t_0116.
* Nicotinamide-beta-riboside <=> Nicotinamide D-ribonucleotide. Nicotinamide D-ribonucleotide + H2O <=> Nicotinamide-beta-riboside + Orthophosphate (R02323, EC 3.1.3.5). Catalysed by 5'/3'-nucleotidase: Tmz1t_3017; 5'-nucleotidase / UDP-sugar diphosphatase: Tmz1t_1134.
* Nicotinamide D-ribonucleotide <=> NAD+. NAD+ + H2O <=> AMP + Nicotinamide D-ribonucleotide (R00103, EC 3.6.1.22). Catalysed by NAD+ diphosphatase: Tmz1t_0170.
* Nicotinamide D-ribonucleotide <=> NAD+. ATP + Nicotinamide D-ribonucleotide <=> Diphosphate + NAD+ (R00137, EC 2.7.7.18). Catalysed by nicotinate-nucleotide adenylyltransferase: Tmz1t_3820.
* Nicotinamide D-ribonucleotide <=> Nicotinate D-ribonucleotide. Nicotinamide D-ribonucleotide + H2O <=> Nicotinate D-ribonucleotide + Ammonia (R02322, EC 3.5.1.42). Catalysed by nicotinamide-nucleotide amidase: Tmz1t_0712.
* Deoxyuridine <=> dUMP. dUMP + H2O <=> Deoxyuridine + Orthophosphate (R02102, EC 3.1.3.5). Catalysed by 5'/3'-nucleotidase: Tmz1t_3017; 5'-nucleotidase / UDP-sugar diphosphatase: Tmz1t_1134.
* Deoxyuridine <=> Uracil. Deoxyuridine + Orthophosphate <=> Uracil + 2-Deoxy-D-ribose 1-phosphate (R02484, EC 2.4.2.4). Catalysed by thymidine phosphorylase: Tmz1t_3541.
* (R)-S-Lactoylglutathione <=> Methylglyoxal. (R)-S-Lactoylglutathione <=> Glutathione + Methylglyoxal (R02530, EC 4.4.1.5). Catalysed by lactoylglutathione lyase: Tmz1t_1139, Tmz1t_1182.
* beta-D-Fructose 6-phosphate <=> alpha-D-Glucose 6-phosphate. alpha-D-Glucose 6-phosphate <=> beta-D-Fructose 6-phosphate (R02740, EC 5.3.1.9). Catalysed by glucose-6-phosphate isomerase: Tmz1t_2030.
* 3-Oxoacyl-[acyl-carrier protein] <=> (3R)-3-Hydroxyacyl-[acyl-carrier protein]. (3R)-3-Hydroxyacyl-[acyl-carrier protein] + NADP+ <=> 3-Oxoacyl-[acyl-carrier protein] + NADPH + H+ (R02767, EC 1.1.1.100). Catalysed by 3-oxoacyl-[acyl-carrier protein] reductase: Tmz1t_2326, Tmz1t_2944.
* (3R)-3-Hydroxyacyl-[acyl-carrier protein] <=> trans-2,3-Dehydroacyl-[acyl-carrier protein]. (3R)-3-Hydroxyacyl-[acyl-carrier protein] <=> trans-2,3-Dehydroacyl-[acyl-carrier protein] + H2O (R10208, EC 4.2.1.59). Catalysed by 3-hydroxyacyl-[acyl-carrier-protein] dehydratase: Tmz1t_2167.
* UDP-N-acetylmuramoyl-L-alanine <=> UDP-N-acetylmuramoyl-L-alanyl-D-glutamate. ATP + UDP-N-acetylmuramoyl-L-alanine + D-Glutamate <=> ADP + Orthophosphate + UDP-N-acetylmuramoyl-L-alanyl-D-glutamate (R02783, EC 6.3.2.9). Catalysed by UDP-N-acetylmuramoylalanine--D-glutamate ligase: Tmz1t_3429.
* UDP-N-acetylmuramoyl-L-alanyl-gamma-D-glutamyl-L-lysine <=> UDPMurNAc(oyl-L-Ala-D-gamma-Glu-L-Lys-D-Ala-D-Ala). ATP + UDP-N-acetylmuramoyl-L-alanyl-gamma-D-glutamyl-L-lysine + D-Alanyl-D-alanine <=> ADP + Orthophosphate + UDPMurNAc(oyl-L-Ala-D-gamma-Glu-L-Lys-D-Ala-D-Ala) (R04573, EC 6.3.2.10). Catalysed by UDP-N-acetylmuramoyl-tripeptide--D-alanyl-D-alanine ligase: Tmz1t_3431.
* UDPMurNAc(oyl-L-Ala-D-gamma-Glu-L-Lys-D-Ala-D-Ala) <=> MurAc(oyl-L-Ala-D-gamma-Glu-L-Lys-D-Ala-D-Ala)-diphospho-undecaprenol. UDPMurNAc(oyl-L-Ala-D-gamma-Glu-L-Lys-D-Ala-D-Ala) + di-trans,poly-cis-Undecaprenyl phosphate <=> UMP + MurAc(oyl-L-Ala-D-gamma-Glu-L-Lys-D-Ala-D-Ala)-diphospho-undecaprenol (R05629, EC 2.7.8.13). Catalysed by phospho-N-acetylmuramoyl-pentapeptide-transferase: Tmz1t_3430.
* MurAc(oyl-L-Ala-D-gamma-Glu-L-Lys-D-Ala-D-Ala)-diphospho-undecaprenol <=> Undecaprenyl-diphospho-N-acetylmuramoyl-(N-acetylglucosamine)-L-alanyl-gamma-D-glutamyl-L-lysyl-D-alanyl-D-alanine. MurAc(oyl-L-Ala-D-gamma-Glu-L-Lys-D-Ala-D-Ala)-diphospho-undecaprenol + UDP-N-acetyl-alpha-D-glucosamine <=> Undecaprenyl-diphospho-N-acetylmuramoyl-(N-acetylglucosamine)-L-alanyl-gamma-D-glutamyl-L-lysyl-D-alanyl-D-alanine + UDP (R05662, EC 2.4.1.227). Catalysed by UDP-N-acetylglucosamine--N-acetylmuramyl-(pentapeptide) pyrophosphoryl-undecaprenol N-acetylglucosamine transferase: Tmz1t_3427.
* XTP <=> Xanthosine 5'-phosphate. XTP + H2O <=> Xanthosine 5'-phosphate + Diphosphate (R02720, EC 3.6.1.66). Catalysed by XTP/dITP diphosphohydrolase: Tmz1t_4025.
* Pantetheine <=> Pantetheine 4'-phosphate. ATP + Pantetheine <=> ADP + Pantetheine 4'-phosphate (R02971, EC 2.7.1.33). Catalysed by type III pantothenate kinase: Tmz1t_3653.
* UDP-N-acetylmuramoyl-L-alanine <=> UDP-N-acetylmuramate. ATP + UDP-N-acetylmuramate + L-Alanine <=> ADP + Orthophosphate + UDP-N-acetylmuramoyl-L-alanine (R03193, EC 6.3.2.8). Catalysed by UDP-N-acetylmuramate--alanine ligase: Tmz1t_3426.
* O-Acetyl-L-homoserine <=> L-Cystathionine. O-Acetyl-L-homoserine + L-Cysteine <=> L-Cystathionine + Acetate (R03217, EC 2.5.1.48). Catalysed by cystathionine gamma-synthase: Tmz1t_1446.
* 3-Carboxy-cis,cis-muconate <=> 3,4-Dihydroxybenzoate. 3,4-Dihydroxybenzoate + Oxygen <=> 3-Carboxy-cis,cis-muconate (R01631, EC 1.13.11.3). Catalysed by protocatechuate 3,4-dioxygenase, beta subunit: Tmz1t_1486.
* 3'-AMP <=> Adenosine. 3'-AMP + H2O <=> Adenosine + Orthophosphate (R01562, EC 3.1.3.6). Catalysed by 5'/3'-nucleotidase: Tmz1t_3017.
* 3'-UMP <=> Uridine. 3'-UMP + H2O <=> Uridine + Orthophosphate (R01877, EC 3.1.3.6). Catalysed by 5'/3'-nucleotidase: Tmz1t_3017.
* Carbamate <=> Carbamoyl phosphate. ATP + Carbamate <=> ADP + Carbamoyl phosphate (R01395, EC 6.3.5.5). Catalysed by carbamoyl-phosphate synthase large subunit: Tmz1t_1732; carbamoyl-phosphate synthase small subunit: Tmz1t_1731.
* L-Selenocysteine <=> L-Alanine + Hydrogen selenide. L-Selenocysteine + Reduced acceptor <=> Hydrogen selenide + L-Alanine + Acceptor (R03599, EC 4.4.1.16). Catalysed by cysteine desulfurase / selenocysteine lyase: Tmz1t_1896.
* Hydrogen selenide <=> Selenophosphoric acid. ATP + Hydrogen selenide + H2O <=> AMP + Selenophosphoric acid + Orthophosphate (R03595, EC 2.7.9.3). Catalysed by selenide, water dikinase: Tmz1t_2243.
* Linoleate <=> Phosphatidylcholine. Phosphatidylcholine + H2O <=> 1-Acyl-sn-glycero-3-phosphocholine + Linoleate (R07064, EC 3.1.1.4). Catalysed by phospholipase A1/A2: Tmz1t_1581.
* Glutaminyl-tRNA <=> L-Glutamine. ATP + L-Glutamine + tRNA(Gln) <=> AMP + Diphosphate + Glutaminyl-tRNA (R03652, EC 6.1.1.18). Catalysed by glutaminyl-tRNA synthetase: Tmz1t_3475.
* Phylloquinone <=> Phylloquinol. Phylloquinone + NADH + H+ <=> Phylloquinol + NAD+ (R03816, EC 1.6.5.2). Catalysed by NAD(P)H dehydrogenase (quinone): Tmz1t_2779.
* Glutaminyl-tRNA <=> L-Glutamyl-tRNA(Gln). Glutaminyl-tRNA + L-Glutamate + Orthophosphate + ADP <=> L-Glutamyl-tRNA(Gln) + L-Glutamine + ATP + H2O (R03905, EC 6.3.5.7). Catalysed by aspartyl-tRNA(Asn)/glutamyl-tRNA(Gln) amidotransferase subunit A: Tmz1t_0234; aspartyl-tRNA(Asn)/glutamyl-tRNA(Gln) amidotransferase subunit B: Tmz1t_0232; aspartyl-tRNA(Asn)/glutamyl-tRNA(Gln) amidotransferase subunit C: Tmz1t_0235.
* 3'-CMP <=> Cytidine. 3'-CMP + H2O <=> Cytidine + Orthophosphate (R02370, EC 3.1.3.6). Catalysed by 5'/3'-nucleotidase: Tmz1t_3017.
* 3-Hydroxyisovaleryl-CoA <=> 3-Methylcrotonyl-CoA. 3-Hydroxyisovaleryl-CoA <=> 3-Methylcrotonyl-CoA + H2O (R04137, EC 4.2.1.17). Catalysed by enoyl-CoA hydratase: Tmz1t_0876; 3-hydroxyacyl-CoA dehydrogenase / enoyl-CoA hydratase / 3-hydroxybutyryl-CoA epimerase: Tmz1t_0807.
* (2S,3S)-3-Hydroxy-2-methylbutanoyl-CoA <=> 2-Methylacetoacetyl-CoA. (2S,3S)-3-Hydroxy-2-methylbutanoyl-CoA + NAD+ <=> 2-Methylacetoacetyl-CoA + NADH + H+ (R04203, EC 1.1.1.35). Catalysed by 3-hydroxyacyl-CoA dehydrogenase / enoyl-CoA hydratase / 3-hydroxybutyryl-CoA epimerase: Tmz1t_0807.
* (2S,3S)-3-Hydroxy-2-methylbutanoyl-CoA <=> 2-Methylbut-2-enoyl-CoA. (2S,3S)-3-Hydroxy-2-methylbutanoyl-CoA <=> 2-Methylbut-2-enoyl-CoA + H2O (R04204, EC 4.2.1.17). Catalysed by enoyl-CoA hydratase: Tmz1t_0876; 3-hydroxyacyl-CoA dehydrogenase / enoyl-CoA hydratase / 3-hydroxybutyryl-CoA epimerase: Tmz1t_0807.
* 2-Methylbut-2-enoyl-CoA <=> (S)-2-Methylbutanoyl-CoA. (S)-2-Methylbutanoyl-CoA + Acceptor <=> 2-Methylbut-2-enoyl-CoA + Reduced acceptor (R03172, EC 1.3.8.1, 1.3.8.7). Catalysed by butyryl-CoA dehydrogenase: Tmz1t_0733; acyl-CoA dehydrogenase: Tmz1t_0408.
* 3-(3-Hydroxyphenyl)propanoic acid <=> 3-(2,3-Dihydroxyphenyl)propanoate. 3-(3-Hydroxyphenyl)propanoic acid + Oxygen + NADH + H+ <=> 3-(2,3-Dihydroxyphenyl)propanoate + H2O + NAD+ (R06786, EC 1.14.13.127). Catalysed by 3-(3-hydroxy-phenyl)propionate hydroxylase: Tmz1t_0850.
* L-Selenocysteine <=> L-Selenocystathionine. O-Phosphorylhomoserine + L-Selenocysteine <=> L-Selenocystathionine + Orthophosphate (R04944, EC 2.5.1.48). Catalysed by cystathionine gamma-synthase: Tmz1t_1446.
* L-Selenocystathionine <=> Selenohomocysteine. L-Selenocystathionine + H2O <=> Selenohomocysteine + Ammonia + Pyruvate (R04941, EC 4.4.1.13). Catalysed by cysteine-S-conjugate beta-lyase: Tmz1t_3693.
* Selenohomocysteine <=> L-Selenomethionine. Selenohomocysteine + 5-Methyltetrahydropteroyltri-L-glutamate <=> L-Selenomethionine + Tetrahydropteroyltri-L-glutamate (R09365, EC 2.1.1.13). Catalysed by 5-methyltetrahydrofolate--homocysteine methyltransferase: Tmz1t_0606.
* L-Selenomethionine <=> Selenomethionyl-tRNA(Met). ATP + L-Selenomethionine + tRNA(Met) <=> AMP + Diphosphate + Selenomethionyl-tRNA(Met) (R04773, EC 6.1.1.10). Catalysed by methionyl-tRNA synthetase: Tmz1t_1586.
* L-Selenocysteine <=> L-Selenocystathionine. O-Succinyl-L-homoserine + L-Selenocysteine <=> L-Selenocystathionine + Succinate (R04946, EC 2.5.1.48). Catalysed by cystathionine gamma-synthase: Tmz1t_1446.
* Guanosine 3'-phosphate <=> Guanosine. Guanosine 3'-phosphate + H2O <=> Guanosine + Orthophosphate (R02148, EC 3.1.3.6). Catalysed by 5'/3'-nucleotidase: Tmz1t_3017.
* Ethanol <=> Acetaldehyde. Ethanol + 2 Ferricytochrome c <=> 2 Ferrocytochrome c + Acetaldehyde + 2 H+ (R05198, EC 1.1.2.8). Catalysed by alcohol dehydrogenase (cytochrome c): Tmz1t_2817.
* trans-3-Chloroallyl aldehyde <=> trans-3-Chloro-2-propene-1-ol. trans-3-Chloro-2-propene-1-ol + NAD+ <=> trans-3-Chloroallyl aldehyde + NADH + H+ (R05233, EC 1.1.1.1). Catalysed by S-(hydroxymethyl)glutathione dehydrogenase / alcohol dehydrogenase: Tmz1t_0608; alcohol dehydrogenase, propanol-preferring: Tmz1t_2296.
* cis-3-Chloroallyl aldehyde <=> cis-3-Chloro-2-propene-1-ol. cis-3-Chloro-2-propene-1-ol + NAD+ <=> cis-3-Chloroallyl aldehyde + NADH + H+ (R05234, EC 1.1.1.1). Catalysed by S-(hydroxymethyl)glutathione dehydrogenase / alcohol dehydrogenase: Tmz1t_0608; alcohol dehydrogenase, propanol-preferring: Tmz1t_2296.
* Chloroacetaldehyde <=> 2-Chloroethanol. 2-Chloroethanol + 2 Ferricytochrome c <=> Chloroacetaldehyde + 2 Ferrocytochrome c + 2 H+ (R05285, EC 1.1.2.8). Catalysed by alcohol dehydrogenase (cytochrome c): Tmz1t_2817.
* cis-2-Chloro-4-carboxymethylenebut-2-en-1,4-olide <=> 2-Chloromaleylacetate. cis-2-Chloro-4-carboxymethylenebut-2-en-1,4-olide + H2O <=> 2-Chloromaleylacetate (R05511, EC 3.1.1.45). Catalysed by carboxymethylenebutenolidase: Tmz1t_0774.
* 4-Chlorocatechol <=> 5-Chloro-2-hydroxymuconic semialdehyde. 4-Chlorocatechol + Oxygen <=> 5-Chloro-2-hydroxymuconic semialdehyde (R05406, EC 1.13.11.2). Catalysed by catechol 2,3-dioxygenase: Tmz1t_3093, Tmz1t_3109.
* Cobalt-precorrin 3 <=> Cobalt-precorrin 4. Cobalt-precorrin 3 + S-Adenosyl-L-methionine <=> Cobalt-precorrin 4 + S-Adenosyl-L-homocysteine (R05809, EC 2.1.1.131). Catalysed by precorrin-3B C17-methyltransferase / cobalt-factor III methyltransferase: Tmz1t_3744.
* 1-(1-Alkenyl)-sn-glycero-3-phosphoethanolamine <=> O-1-Alk-1-enyl-2-acyl-sn-glycero-3-phosphoethanolamine. O-1-Alk-1-enyl-2-acyl-sn-glycero-3-phosphoethanolamine + H2O <=> 1-(1-Alkenyl)-sn-glycero-3-phosphoethanolamine + Carboxylate (R07379, EC 3.1.1.4). Catalysed by phospholipase A1/A2: Tmz1t_1581.
* 2-Fluorobenzoate <=> 2-Fluorocyclohexadiene-cis,cis-1,2-diol-1-carboxylate. 2-Fluorobenzoate + NADH + H+ + Oxygen <=> 2-Fluorocyclohexadiene-cis,cis-1,2-diol-1-carboxylate + NAD+ (R08100, EC 1.14.12.10). Catalysed by benzoate/toluate 1,2-dioxygenase subunit alpha: Tmz1t_3096; benzoate/toluate 1,2-dioxygenase subunit beta: Tmz1t_3097; benzoate/toluate 1,2-dioxygenase reductase component: Tmz1t_3098.
* 3-Fluorobenzoate <=> 5-Fluorocyclohexadiene-cis,cis-1,2-diol-1-carboxylate. 3-Fluorobenzoate + NADH + H+ + Oxygen <=> 5-Fluorocyclohexadiene-cis,cis-1,2-diol-1-carboxylate + NAD+ (R08109, EC 1.14.12.10). Catalysed by benzoate/toluate 1,2-dioxygenase subunit alpha: Tmz1t_3096; benzoate/toluate 1,2-dioxygenase subunit beta: Tmz1t_3097; benzoate/toluate 1,2-dioxygenase reductase component: Tmz1t_3098.
* 5-Fluorocyclohexadiene-cis,cis-1,2-diol-1-carboxylate <=> 4-Fluorocatechol. 5-Fluorocyclohexadiene-cis,cis-1,2-diol-1-carboxylate + NAD+ <=> 4-Fluorocatechol + NADH + CO2 + H+ (R08112, EC 1.3.1.25). Catalysed by dihydroxycyclohexadiene carboxylate dehydrogenase: Tmz1t_3099.
* 4-Fluoromuconolactone <=> 2-Maleylacetate. 4-Fluoromuconolactone + H2O <=> 2-Maleylacetate + Hydrofluoric acid (R08121, EC 3.1.1.45). Catalysed by carboxymethylenebutenolidase: Tmz1t_0774.
* 4-Fluorobenzoate <=> 4-Fluorocyclohexadiene-cis,cis-1,2-diol-1-carboxylate. 4-Fluorobenzoate + NADH + H+ + Oxygen <=> 4-Fluorocyclohexadiene-cis,cis-1,2-diol-1-carboxylate + NAD+ (R08110, EC 1.14.12.10). Catalysed by benzoate/toluate 1,2-dioxygenase subunit alpha: Tmz1t_3096; benzoate/toluate 1,2-dioxygenase subunit beta: Tmz1t_3097; benzoate/toluate 1,2-dioxygenase reductase component: Tmz1t_3098.
* 4-Fluorocyclohexadiene-cis,cis-1,2-diol-1-carboxylate <=> 4-Fluorocatechol. 4-Fluorocyclohexadiene-cis,cis-1,2-diol-1-carboxylate + NAD+ <=> 4-Fluorocatechol + NADH + CO2 + H+ (R08113, EC 1.3.1.25). Catalysed by dihydroxycyclohexadiene carboxylate dehydrogenase: Tmz1t_3099.
* L-Allothreonine <=> L-2-Amino-3-oxobutanoic acid. L-Allothreonine + NADP+ <=> L-2-Amino-3-oxobutanoic acid + NADPH + H+ (R10851, EC 1.1.1.381). Catalysed by 3-hydroxy acid dehydrogenase / malonic semialdehyde reductase: Tmz1t_0629.
* (S)-2-Aminobutanoate <=> 2-Oxobutanoate. (S)-2-Aminobutanoate + 2-Oxoglutarate <=> 2-Oxobutanoate + L-Glutamate (R10991, EC 2.6.1.42). Catalysed by branched-chain amino acid aminotransferase: Tmz1t_1209.
* (S)-2-Aminobutanoate <=> gamma-L-Glutamyl-L-2-aminobutyrate. ATP + L-Glutamate + (S)-2-Aminobutanoate <=> ADP + Orthophosphate + gamma-L-Glutamyl-L-2-aminobutyrate (R10993, EC 6.3.2.2). Catalysed by glutamate---cysteine ligase: Tmz1t_0573.
* gamma-L-Glutamyl-L-2-aminobutyrate <=> Ophthalmate. ATP + gamma-L-Glutamyl-L-2-aminobutyrate + Glycine <=> ADP + Orthophosphate + Ophthalmate (R10994, EC 6.3.2.3). Catalysed by glutathione synthase: Tmz1t_0574.
* H. pylori KDO2-lipid IVA <=> Stearoyl-KDO2-lipid IVA. Octadecanoyl-[acyl-carrier protein] + H. pylori KDO2-lipid IVA <=> Stearoyl-KDO2-lipid IVA + Acyl-carrier protein (R12193, EC 2.3.1.-). Catalysed by Kdo2-lipid IVA lauroyltransferase/acyltransferase: Tmz1t_3838, Tmz1t_3839.
* Acyl-[acyl-carrier protein] <=> Acyl phosphate. Acyl-[acyl-carrier protein] + Orthophosphate <=> Acyl phosphate + Acyl-carrier protein (R12240, EC 2.3.1.274). Catalysed by phosphate acyltransferase: Tmz1t_2429.
* Acyl-[acyl-carrier protein] + Malonyl-[acyl-carrier protein] <=> 3-Oxoacyl-[acyl-carrier protein] + CO2 + Acyl-carrier protein (R02768, EC 2.3.1.179). Catalysed by 3-oxoacyl-[acyl-carrier-protein] synthase II: Tmz1t_2324.

## Other genes on the map
* Tmz1t_1277: cytochrome c oxidase, cbb3-type, subunit I [K00404; EC 7.1.1.9]
* Tmz1t_1278: cytochrome c oxidase, cbb3-type, subunit II [K00405]
* Tmz1t_1280: cytochrome c oxidase, cbb3-type, subunit III [K00406]
* Tmz1t_1279: Cbb3-type cytochrome oxidase component [K00407]
* Tmz1t_1402: ubiquinol-cytochrome c reductase, iron-sulfur subunit [K00411; EC 7.1.1.8]
* Tmz1t_2021: ubiquinol-cytochrome c reductase, iron-sulfur subunit [K00411; EC 7.1.1.8]
* Tmz1t_1403: Cytochrome b/b6 domain protein [K00412]
* Tmz1t_1404: cytochrome c1 [K00413]
* Tmz1t_1828: fatty acid desaturase [K00507; EC 1.14.19.1]
* Tmz1t_0209: ATP synthase F0, A subunit [K02108]
* Tmz1t_0211: ATP synthase F0, B subunit [K02109]
* Tmz1t_0210: ATP synthase F0, C subunit [K02110]
* Tmz1t_0213: ATP synthase F1, alpha subunit [K02111; EC 7.1.2.2, 7.2.2.1]
* Tmz1t_0215: ATP synthase F1, beta subunit [K02112; EC 7.1.2.2, 7.2.2.1]
* Tmz1t_0212: ATP synthase F1, delta subunit [K02113]
* Tmz1t_0216: ATP synthase F1, epsilon subunit [K02114]
* Tmz1t_0214: ATP synthase F1, gamma subunit [K02115]
* Tmz1t_1040: cytochrome c oxidase assembly protein CtaG/Cox11 [K02258]
* Tmz1t_1039: cytochrome c oxidase, subunit I [K02274; EC 7.1.1.9]
* Tmz1t_1038: cytochrome c oxidase, subunit II [K02275; EC 7.1.1.9]
* Tmz1t_1041: Cytochrome-c oxidase [K02276; EC 7.1.1.9]
* Tmz1t_1788: cytochrome c oxidase subunit III [K02276; EC 7.1.1.9]
* Tmz1t_2224: putative denitrification protein NorE [K02276; EC 7.1.1.9]
* Tmz1t_2615: blue (type 1) copper domain protein [K02638]
* Tmz1t_3094: ferredoxin [K02639]
* Tmz1t_3774: O-antigen polymerase [K02847; EC 2.4.99.26]
* Tmz1t_2730: trimethylamine-N-oxide reductase c-type cytochrome TorC [K03532]
* Tmz1t_2732: cytoplasmic chaperone TorD family protein [K03533]
* Tmz1t_3433: Peptidoglycan glycosyltransferase [K03587; EC 3.4.16.4]
* Tmz1t_3681: monofunctional biosynthetic peptidoglycan transglycosylase [K03814; EC 2.4.99.28]
* Tmz1t_3718: FAD-dependent pyridine nucleotide-disulphide oxidoreductase [K03885; EC 1.6.5.9]
* Tmz1t_0833: penicillin-binding protein, 1A family [K05366; EC 2.4.99.28, 3.4.16.4]
* Tmz1t_0239: penicillin-binding protein 2 [K05515; EC 3.4.16.4]
* Tmz1t_0242: Beta-lactamase [K07258; EC 3.4.16.4]
* Tmz1t_0828: D-alanyl-D-alanine carboxypeptidase/D-alanyl-D-alanine-endopeptidase [K07259; EC 3.4.16.4, 3.4.21.-]
* Tmz1t_2816: putative cache sensor protein [K08738]
* Tmz1t_2974: cytochrome c class I [K08738]
* Tmz1t_3728: cytochrome c class I [K08738]
* Tmz1t_0715: Sterol-binding domain protein [K24843]

## Modules complete in this genome
* Valine/isoleucine biosynthesis, pyruvate => valine / 2-oxobutanoate => isoleucine (M00019)
* Cysteine biosynthesis, serine => cysteine (M00021)
* Shikimate pathway, phosphoenolpyruvate + erythrose-4P => chorismate (M00022)
* Tryptophan biosynthesis, chorismate => tryptophan (M00023)
* Phenylalanine biosynthesis, chorismate => phenylpyruvate => phenylalanine (M00024)
* Tyrosine biosynthesis, chorismate => HPP => tyrosine (M00025)
* Histidine biosynthesis, PRPP => histidine (M00026)
* Ornithine biosynthesis, glutamate => ornithine (M00028)
* De novo purine biosynthesis, PRPP + glutamine => IMP (M00048)
* Adenine ribonucleotide biosynthesis, IMP => ADP,ATP (M00049)
* Guanine ribonucleotide biosynthesis, IMP => GDP,GTP (M00050)
* Pyrimidine ribonucleotide biosynthesis, UMP => UDP/UTP,CDP/CTP (M00052)
* Cytochrome c oxidase, cbb3-type (M00156)
* Leucine degradation, leucine => acetoacetate + acetyl-CoA (M00036)
* beta-Oxidation, acyl-CoA synthesis (M00086)
* NADH:quinone oxidoreductase, prokaryotes (M00144)
* Succinate dehydrogenase, prokaryotes (M00149)
* Citrate cycle, first carbon oxidation, oxaloacetate => 2-oxoglutarate (M00010)
* Citrate cycle, second carbon oxidation, 2-oxoglutarate => oxaloacetate (M00011)
* Glyoxylate cycle (M00012)
* Glycolysis, core module involving three-carbon compounds (M00002)
* Gluconeogenesis, oxaloacetate => fructose-6P (M00003)
* PRPP biosynthesis, ribose-5P => PRPP (M00005)
* Glycolysis (Embden-Meyerhof pathway), glucose => pyruvate (M00001)
* NAD biosynthesis, aspartate => quinolinate => NAD (M00115)
* Ubiquinone biosynthesis, prokaryotes, chorismate (+ polyprenyl-PP) => ubiquinol (M00117)
* Glutathione biosynthesis, glutamate => glutathione (M00118)
* Citrate cycle (TCA cycle, Krebs cycle) (M00009)
* Proline biosynthesis, glutamate => proline (M00015)
* Lysine biosynthesis, succinyl-DAP pathway, aspartate => lysine (M00016)
* Methionine biosynthesis, aspartate => homoserine => methionine (M00017)
* Threonine biosynthesis, aspartate => homoserine => threonine (M00018)
* Coenzyme A biosynthesis, pantothenate => CoA (M00120)
* Heme biosynthesis, plants and bacteria, glutamate => heme (M00121)
* Cobalamin biosynthesis, cobyrinate a,c-diamide => cobalamin (M00122)
* Denitrification, nitrate => nitrogen (M00529)
* Benzoyl-CoA degradation, benzoyl-CoA => 3-hydroxypimeloyl-CoA (M00541)
* Cytochrome bc1 complex respiratory unit (M00151)
* Cytochrome c oxidase, prokaryotes (M00155)
* Benzene degradation, benzene => catechol (M00548)
* UDP-Glc biosynthesis, Glc => UDP-Glc (M00549)
* Glycine cleavage system (M00621)
* Assimilatory nitrate reduction, nitrate => ammonia (M00531)
* Benzoate degradation, benzoate => catechol / methylbenzoate => methylcatechol (M00551)
* Isoleucine biosynthesis, threonine => 2-oxobutanoate => isoleucine (M00570)
* Catechol meta-cleavage, catechol => acetyl-CoA / 4-methylcatechol => propanoyl-CoA (M00569)
* F-type ATPase, prokaryotes and chloroplasts (M00157)
* Phosphate acetyltransferase-acetate kinase pathway, acetyl-CoA => acetate (M00579)
* Leucine biosynthesis, 2-oxoisovalerate => 2-oxoisocaproate (M00432)
* Fatty acid biosynthesis, initiation (M00082)
* Fatty acid biosynthesis, elongation (M00083)
* CAM (Crassulacean acid metabolism), dark (M00168)
* Pyruvate oxidation, pyruvate => acetyl-CoA (M00307)
* beta-Oxidation (M00087)
* Phosphatidylcholine (PC) biosynthesis, PE => PC (M00091)
* Phosphatidylethanolamine (PE) biosynthesis, PA => PS => PE (M00093)
* CAM (Crassulacean acid metabolism), light (M00169)
* Arginine biosynthesis, ornithine => arginine (M00844)
* dTDP-L-Rha biosynthesis, Glc-1P => dTDP-L-Rha (M00793)
* Glycogen biosynthesis, glucose-1P => glycogen/starch (M00854)
* Lipoic acid biosynthesis, plants and bacteria, octanoyl-ACP => dihydrolipoyl-E2/H (M00881)
* Molybdenum cofactor biosynthesis, GTP => molybdenum cofactor (M00880)
* UDP-L-FucNAc biosynthesis, UDP-GlcNAc => UDP-L-FucNAc (M00923)
* Proline degradation, proline => glutamate (M00970)
* Guanine ribonucleotide degradation, GMP => Urate (M00959)
* UDP-GlcNAc biosynthesis, prokaryotes, Fru-6P => UDP-GlcNAc (M00909)
* Adenine ribonucleotide degradation, AMP => Urate (M00958)
* Ubiquinone biosynthesis, O2-independent, prokaryotes, chorismate (+ polyprenyl-PP) => ubiquinol (M00989)
* UDP-MurNAc biosynthesis, Fru-6P => UDP-MurNAc (M00995)
* UDP-GalNAcA biosynthesis, UDP-GlcNAc => UDP-GalNAcA (M01036)
* PreQ1 biosynthesis, GTP => 7-Aminomethyl-7-deazaguanine (M00988)
* UDP-GlcA/GalA biosynthesis, UDP-Glc => UDP-GlcA => UDP-GalA (M00999)
* UDP-Galf biosynthesis, UDP-Glc => UDP-Galf (M01004)
* Sulfide oxidation, sulfide => sulfur (M00985)
* GDP-Man biosynthesis, Fru-6P => GDP-Man (M01000)

## Related pathways
* Glycolysis / Gluconeogenesis; Citrate cycle (TCA cycle); Pentose phosphate pathway; Pentose and glucuronate interconversions; Fructose and mannose metabolism; Galactose metabolism; Ascorbate and aldarate metabolism; Fatty acid biosynthesis; Fatty acid degradation; Mycolic acid biosynthesis; Ubiquinone and other terpenoid-quinone biosynthesis; Oxidative phosphorylation; Arginine biosynthesis; Purine metabolism; Pyrimidine metabolism; Alanine, aspartate and glutamate metabolism; Glycine, serine and threonine metabolism; Monobactam biosynthesis; Cysteine and methionine metabolism; Valine, leucine and isoleucine degradation; Valine, leucine and isoleucine biosynthesis; Lysine biosynthesis; Lysine degradation; Arginine and proline metabolism; Carbapenem biosynthesis; Histidine metabolism; Tyrosine metabolism; Phenylalanine metabolism; Chlorocyclohexane and chlorobenzene degradation; Benzoate degradation; Fluorobenzoate degradation; Tryptophan metabolism; Phenylalanine, tyrosine and tryptophan biosynthesis; Novobiocin biosynthesis; beta-Alanine metabolism; Taurine and hypotaurine metabolism; Selenocompound metabolism; Cyanoamino acid metabolism; D-Amino acid metabolism; Glutathione metabolism; Starch and sucrose metabolism; Amino sugar and nucleotide sugar metabolism; Streptomycin biosynthesis; Polyketide sugar unit biosynthesis; Acarbose and validamycin biosynthesis; Lipopolysaccharide biosynthesis; O-Antigen nucleotide sugar biosynthesis; O-Antigen repeat unit biosynthesis; Exopolysaccharide biosynthesis; Peptidoglycan biosynthesis; Teichoic acid biosynthesis; Glycerolipid metabolism; Inositol phosphate metabolism; Glycerophospholipid metabolism; Ether lipid metabolism; Arachidonic acid metabolism; alpha-Linolenic acid metabolism; Pyruvate metabolism; Dioxin degradation; Xylene degradation; Toluene degradation; Chloroalkane and chloroalkene degradation; Naphthalene degradation; Aminobenzoate degradation; Glyoxylate and dicarboxylate metabolism; Nitrotoluene degradation; Propanoate metabolism; Styrene degradation; Butanoate metabolism; C5-Branched dibasic acid metabolism; One carbon pool by folate; Methane metabolism; Carbon fixation by Calvin cycle; Other carbon fixation pathways; Thiamine metabolism; Riboflavin metabolism; Vitamin B6 metabolism; Nicotinate and nicotinamide metabolism; Pantothenate and CoA biosynthesis; Biotin metabolism; Lipoic acid metabolism; Folate biosynthesis; Porphyrin metabolism; Terpenoid backbone biosynthesis; Carotenoid biosynthesis; Pinene, camphor and geraniol degradation; Nitrogen metabolism; Sulfur metabolism; Caprolactam degradation; Biosynthesis of various plant secondary metabolites; Biosynthesis of unsaturated fatty acids
